Path2Models BMID000000140627: Pantothenate and CoA biosynthesis
Organism: Buchnera aphidicola str. Ua (Uroleucon ambrosiae)
11 reactions and 16 genes.
The model assigns no subsystems; reactions are grouped by the KEGG pathway of their KEGG reaction, so a group may be only a fragment of its pathway. Arrows are two-way because the pipeline did not curate directions.

1. pyruvate:pyruvate acetaldehydetransferase (decarboxylating), EC 2.2.1.6, 4.1.3.18
   H(+) + 2 pyruvate ⇌ CO(2) + 2-acetyllactate  (intracellular)
   Genes: BUAMB_208 or BUAMB_209 or MetaCyc_BU226_MONOMER or MetaCyc_BU225_MONOMER
   KEGG R00006, R00226

2. 2,3-Dihydroxy-3-methylbutanoate:NADP+ oxidoreductase (isomerizing), EC 1.1.1.86
   H(+) + 2-acetyllactate + NADPH ⇌ NADP(+) + 2,3-dihydroxy-3-methylbutanoate  (intracellular)
   Genes: BUAMB_571 or MetaCyc_BU599_MONOMER
   KEGG R03051, R04439

3. 2,3-Dihydroxy-3-methylbutanoate hydro-lyase, EC 4.2.1.9
   2,3-dihydroxy-3-methylbutanoate ⇌ H2O + 3-methyl-2-oxobutanoate  (intracellular)
   Genes: BUAMB_572 or MetaCyc_BU600_MONOMER
   KEGG R01209, R04441

4. 5,10-Methylenetetrahydrofolate:3-methyl-2-oxobutanoate hydroxymethyltransferase, EC 2.1.2.11
   (6R)-5,10-methylenetetrahydrofolate + H2O + 3-methyl-2-oxobutanoate ⇌ (6S)-5,6,7,8-tetrahydrofolate + 2-dehydropantoate  (intracellular)
   Genes: MetaCyc_BU197_MONOMER
   KEGG R01226

5. (R)-Pantoate:NADP+ 2-oxidoreductase, EC 1.1.1.169
   H(+) + NADPH + 2-dehydropantoate ⇌ NADP(+) + (R)-pantoate  (intracellular)
   KEGG R02472

6. (R)-Pantoate:beta-alanine ligase (AMP-forming), EC 6.3.2.1
   H(+) + diphosphate(3-) + AMP + (R)-pantothenate ⇌ beta-alanine zwitterion + ATP + (R)-pantoate  (intracellular)
   Genes: MetaCyc_BU196_MONOMER
   KEGG R02473

7. L-Valine:2-oxoglutarate aminotransferase, EC 2.6.1.42, 2.6.1.6
   3-methyl-2-oxobutanoate + L-glutamate ⇌ L-valine zwitterion + 2-oxoglutarate  (intracellular)
   Genes: MetaCyc_MONOMER_6028
   KEGG R01214

8. ATP:dephospho-CoA 3'-phosphotransferase, EC 2.7.1.24
   H(+) + CoA + ADP ⇌ ATP + 3'-dephospho-CoA(2-)  (intracellular)
   Genes: BUAMB_188
   KEGG R00130

9. ATP:pantetheine-4'-phosphate adenylyltransferase, EC 2.7.7.3
   H(+) + ATP + D-pantetheine 4'-phosphate ⇌ diphosphate(3-) + 3'-dephospho-CoA(2-)  (intracellular)
   Genes: BUAMB_556 or MetaCyc_BU583_MONOMER
   KEGG R03035

10. Dephospho-CoA nucleotidohydrolase, EC 3.6.1.9
   H2O + 3'-dephospho-CoA(2-) ⇌ 2 H(+) + AMP + D-pantetheine 4'-phosphate  (intracellular)
   Genes: BUAMB_556
   KEGG R03036

11. CoA:apo-[acyl-carrier-protein] pantetheinephosphotransferase, EC 2.7.8.-, 2.7.8.7
   CoA + apo-[acyl-carrier protein] ⇌ adenosine 3',5'-bisphosphate + holo-[acyl-carrier protein]  (intracellular)
   Genes: BUAMB_238 or MetaCyc_BU256_MONOMER
   KEGG R01625